Citric Acid Cycle in an organism or community that the file does not name
Subsystem of D2M19 (sirno/niche_expansion_data), a genome-scale metabolic model of an organism or community that the file does not name. It holds 12 reactions and 17 genes.
The model file names no subsystems; reactions are grouped by the subsystem or pathway that their identifiers have in BiGG, VMH, KEGG or MetaCyc, so a group may be only a fragment of its pathway.

1. Oxoglutarate dehydrogenase (dihydrolipoamide S-succinyltransferase) (AKGDb), EC 2.3.1.61
   Coenzyme A + S Succinyldihydrolipoamide => Succinyl-CoA + Dihydrolipoamide  (cytosol)
   Genes: SEED_fig_6666666_289150_peg_3790

2. Succinyl-CoA synthetase (ADP-forming) (SUCOAS), EC 6.2.1.5
   ATP + Coenzyme A + Succinate <=> ADP + Phosphate + Succinyl-CoA  (cytosol)
   Genes: SEED_fig_6666666_289150_peg_3792 and SEED_fig_6666666_289150_peg_3793

3. Fumarase (FUM), EC 4.2.1.2
   Fumarate + H2O <=> L-Malate  (cytosol)
   Genes: SEED_fig_6666666_289150_peg_1108 or SEED_fig_6666666_289150_peg_2648

4. Malate dehydrogenase (ubiquinone 8 as acceptor) (MDH2)
   L-Malate + Ubiquinone-8 => Oxaloacetate + Ubiquinol-8  (cytosol)
   Genes: SEED_fig_6666666_289150_peg_1113

5. Citrate synthase (CS), EC 2.3.3.3
   Acetyl-CoA + H2O + Oxaloacetate => Citrate + Coenzyme A + H+  (cytosol)
   Genes: SEED_fig_6666666_289150_peg_3782

6. Aconitase (ACONT), EC 4.2.1.3
   Citrate <=> Isocitrate  (cytosol)
   Genes: SEED_fig_6666666_289150_peg_1905 or SEED_fig_6666666_289150_peg_849

7. Aconitase (half-reaction B, Isocitrate hydro-lyase) (ACONTb), EC 4.2.1.3
   Cis-Aconitate + H2O <=> Isocitrate  (cytosol)
   Genes: SEED_fig_6666666_289150_peg_1905 or SEED_fig_6666666_289150_peg_849

8. Isocitrate dehydrogenase (NADP) (ICDHyr), EC 1.1.1.42
   Isocitrate + Nicotinamide adenine dinucleotide phosphate <=> 2-Oxoglutarate + CO2 + Nicotinamide adenine dinucleotide phosphate - reduced  (cytosol)
   Genes: SEED_fig_6666666_289150_peg_479

9. 2-Oxogluterate dehydrogenase (AKGDH), EC 2.3.1.61
   2-Oxoglutarate + Coenzyme A + Nicotinamide adenine dinucleotide => CO2 + Nicotinamide adenine dinucleotide - reduced + Succinyl-CoA  (cytosol)
   Genes: SEED_fig_6666666_289150_peg_3790 or SEED_fig_6666666_289150_peg_427 or (SEED_fig_6666666_289150_peg_3790 and SEED_fig_6666666_289150_peg_427) or (SEED_fig_6666666_289150_peg_3789 and SEED_fig_6666666_289150_peg_3790 and SEED_fig_6666666_289150_peg_3791)

10. Aconitase (half-reaction A, Citrate hydro-lyase) (ACONTa), EC 4.2.1.3
   Citrate <=> Cis-Aconitate + H2O  (cytosol)
   Genes: SEED_fig_6666666_289150_peg_1905 or SEED_fig_6666666_289150_peg_849

11. Malate dehydrogenase (menaquinone 8 as acceptor) (MDH3)
   L-Malate + Menaquinone 8 => Menaquinol 8 + Oxaloacetate  (cytosol)
   Genes: SEED_fig_6666666_289150_peg_1113

12. Succinate dehydrogenase (SUCD1), EC 1.3.5.1
   Flavin adenine dinucleotide reduced + Fumarate => Flavin adenine dinucleotide oxidized + Succinate  (cytosol)
   Genes: SEED_fig_6666666_289150_peg_3784 and SEED_fig_6666666_289150_peg_3785 and SEED_fig_6666666_289150_peg_3786 and SEED_fig_6666666_289150_peg_3787